P. pastoris model iMT1026 v3 (Ampholyt/ppa-yli-comparison): Threonine and Lysine Metabolism
Organism: Komagataella phaffii GS115
30 reactions and 20 genes.

1. 4-Hydroxy-L-threonine synthase, EC 4.2.3, 4.2.3.1
   H2O + O-Phospho-4-hydroxy-L-threonine => Phosphate + 4-Hydroxy-L-threonine  (cytosol)
   Genes: PAS_chr2-1_0269

2. L-allo-threonine dehydrogenase, EC 1.1.1.381
   NADP + L-Allo-threonine <=> H+ + NADPH + L-2-Amino-3-oxobutanoate  (cytosol)
   Genes: PAS_chr3_0349

3. L-2-amino-3-oxobutanoate decarboxylation (spontaneous), EC 1.1.1.381
   H+ + L-2-Amino-3-oxobutanoate => CO2 + Aminoacetone  (cytosol)

4. L-allo-Threonine Aldolase, EC 4.1.2.5
   L-Allo-threonine => Glycine + Acetaldehyde  (cytosol)
   Genes: PAS_chr4_0112

5. L-threonine deaminase, mitochondrial, EC 4.3.1.19
   L-Threonine => Ammonium + 2-Oxobutanoate  (mitochondria)
   Genes: PAS_chr1-4_0243

6. histone-lysine N-methyltransferase, nuclear, EC 2.1.1.43, 2.1.1.59, 2.1.1.60
   S-Adenosyl-L-methionine + Protein lysine => S-Adenosyl-L-homocysteine + Protein N6-methyl-L-lysine  (cytosol)
   Genes: PAS_chr1-4_0287 or PAS_chr2-2_0494 or PAS_chr3_1133

7. histone-lysine N-methyltransferase, nuclear, EC 2.1.1.43
   S-Adenosyl-L-methionine + Protein N6-methyl-L-lysine => S-Adenosyl-L-homocysteine + Protein N6,N6-dimethyl-L-lysine  (cytosol)
   Genes: PAS_chr2-2_0494 or PAS_chr3_1133

8. histone-lysine N-methyltransferase, nuclear, EC 2.1.1.43
   S-Adenosyl-L-methionine + Protein N6,N6-dimethyl-L-lysine => S-Adenosyl-L-homocysteine + Protein N6,N6,N6-trimethyl-L-lysine  (cytosol)
   Genes: PAS_chr2-2_0494 or PAS_chr3_1133

9. Hydrolases, EC 3.4.-.-
   2 H2O + Protein N6,N6,N6-trimethyl-L-lysine => N6,N6,N6-Trimethyl-L-lysine + 2 Protein  (cytosol)
   Genes: PAS_chr1-4_0187 or PAS_chr4_0874

10. trimethyllysine dioxygenase, EC 1.14.11.8
   2-Oxoglutarate + Oxygen + N6,N6,N6-Trimethyl-L-lysine => H+ + CO2 + Succinate + 3-Hydroxy-N6,N6,N6-trimethyl-L-lysine  (cytosol)

11. glycine hydroxymethyltransferase, EC 4.1.2.-
   H+ + 3-Hydroxy-N6,N6,N6-trimethyl-L-lysine => Glycine + 4-Trimethylammoniobutanal  (cytosol)

12. 4-trimethylaminobutyraldehyde dehydrogenase, EC 1.2.1.3
   H2O + NAD+ + 4-Trimethylammoniobutanal => 2 H+ + NADH + 4-Trimethylammoniobutanoate  (cytosol)

13. 4-Trimethylammoniobutanoate,2-oxoglutarate:oxygen oxidoreductase (3-hydroxylating), EC 1.14.11.1
   2-Oxoglutarate + Oxygen + 4-Trimethylammoniobutanoate => CO2 + Succinate + Carnitine  (cytosol)
   Genes: PAS_chr1-1_0127 or PAS_chr1-4_0675

14. 2-oxoadipate dehydrogenase complex, EC 1.2.4.2, 1.8.1.4, 2.3.1.61
   NAD+ + CoA + 2-Oxoadipate => CO2 + NADH + Glutaryl-CoA  (cytosol)
   Genes: PAS_chr2-1_0089 or PAS_chr1-3_0094

15. glutaryl-CoA dehydrogenase (citosol), EC 1.3.99.7
   NAD+ + Glutaryl-CoA => CO2 + NADH + Crotonoyl-CoA  (cytosol)

16. 3-hydroxyacyl-CoA dehydratase (3-hydroxybutanoyl-CoA), EC 4.2.1.17
   H2O + Crotonoyl-CoA => (S)-3-Hydroxybutanoyl-CoA  (cytosol)

17. 3-hydroxyacyl-CoA dehydrogenase (acetoacetyl-CoA), EC 1.1.1.35
   NAD+ + (S)-3-Hydroxybutanoyl-CoA => H+ + NADH + Acetoacetyl-CoA  (cytosol)

18. 2-aminoadipate transaminase, EC 2.6.1.39
   L-Glutamate + 2-Oxoadipate <=> 2-Oxoglutarate + L-2-Aminoadipate  (cytosol)
   Genes: PAS_chr1-4_0608

19. L-aminoadipate-semialdehyde dehydrogenase (NADH), EC 1.2.1.31
   H+ + ATP + NADH + L-2-Aminoadipate => Diphosphate + NAD+ + AMP + L-2-Aminoadipate 6-semialdehyde  (cytosol)
   Genes: PAS_chr1-4_0153

20. L-aminoadipate-semialdehyde dehydrogenase (NADH), EC 1.2.1.31
   H2O + NAD+ + L-2-Aminoadipate 6-semialdehyde => 2 H+ + NADH + L-2-Aminoadipate  (cytosol)
   Genes: PAS_chr1-4_0153

21. L-aminoadipate-semialdehyde dehydrogenase (NADPH), EC 1.2.1.31
   H+ + ATP + NADPH + L-2-Aminoadipate => Diphosphate + AMP + NADP + L-2-Aminoadipate 6-semialdehyde  (cytosol)
   Genes: PAS_chr1-4_0153

22. saccharopine dehydrogenase (NADP, L-glutamate forming), EC 1.5.1.10
   H+ + L-Glutamate + NADPH + L-2-Aminoadipate 6-semialdehyde <=> H2O + NADP + L-Saccharopine  (cytosol)
   Genes: PAS_chr3_0528

23. saccharopine dehydrogenase (NAD, L-lysine forming), EC 1.5.1.7
   H2O + NAD+ + L-Saccharopine <=> H+ + 2-Oxoglutarate + NADH + L-Lysine  (cytosol)
   Genes: PAS_chr1-1_0447

24. 2-methylcitrate dehydratase, mitochondrial, EC 4.2.1.36
   Homocitrate <=> H2O + But-1-ene-1,2,4-tricarboxylate  (mitochondria)
   Genes: PAS_chr4_0795

25. homoacontinate hydratase, mitochondrial, EC 4.2.1.36
   H2O + But-1-ene-1,2,4-tricarboxylate <=> Homoisocitrate  (mitochondria)
   Genes: PAS_chr4_0795

26. homoisocitrate dehydrogenase, EC 1.1.1.155
   NAD+ + Homoisocitrate <=> H+ + NADH + Oxaloglutarate  (mitochondria)
   Genes: PAS_chr2-2_0168

27. non-enzymatic reaction, EC 1.1.1.286, 1.1.1.87
   H+ + Oxaloglutarate <=> CO2 + 2-Oxoadipate  (mitochondria)

28. threonine synthase, EC 4.2.3.1
   H2O + O-Phospho-L-homoserine => Phosphate + L-Threonine  (cytosol)
   Genes: PAS_chr2-1_0269

29. Threonine aldolase, EC 4.1.2.5
   L-Threonine => Glycine + Acetaldehyde  (cytosol)
   Genes: PAS_chr4_0112

30. L-threonine deaminase, EC 4.3.1.19
   L-Threonine => Ammonium + 2-Oxobutanoate  (cytosol)
   Genes: PAS_chr1-4_0243 or PAS_chr2-2_0408